Path2Models BMID000000140275: Naphthalene degradation
Organism: Thiobacillus denitrificans (strain ATCC 25259)
2 reactions and 1 gene.
The model assigns no subsystems; reactions are grouped by the KEGG pathway of their KEGG reaction, so a group may be only a fragment of its pathway. Arrows are two-way because the pipeline did not curate directions.

- H(+) + NADH(2-) + 1-naphthaldehyde <=> (1-naphthyl)methanol + NAD(+) in the intracellular. 1-hydroxymethylnaphthalene:NAD+ oxidoreductase (EC 1.1.1.1), encoded by Tbd_1767.
- H(+) + NADH(2-) + 2-naphthaldehyde <=> (2-naphthyl)methanol + NAD(+) in the intracellular. (2-naphthyl)methanol:NAD+ oxidoreductase (EC 1.1.1.1, 1.1.1.90), encoded by Tbd_1767.